acetylene degradation in an organism or community that the file does not name
Subsystem of GCA_000012845.1 (dienerlab/2026_strain_course), a genome-scale metabolic model of an organism or community that the file does not name. It holds 6 reactions and 5 genes.

1. acetaldehyde:NAD+ oxidoreductase (CoA-acetylating) (rxn00171_c0), EC 1.2.1.10
   NAD + CoA + Acetaldehyde <-> H+ + NADH + Acetyl-CoA  (cytosol)

2. acetyl-CoA:phosphate acetyltransferase (rxn00173_c0), EC 2.3.1.8
   Phosphate + Acetyl-CoA <-> CoA + Acetylphosphate  (cytosol)
   Genes: CP000140_1_3400

3. ATP:acetate phosphotransferase (rxn00225_c0), EC 2.7.2.1
   ATP + Acetate <-> ADP + Acetylphosphate  (cytosol)
   Genes: CP000140_1_3401 or CP000140_1_3615

4. Glycerol:NAD+ oxidoreductase (rxn00763_c0), EC 1.1.1.21
   NAD + Glycerol <-> H+ + NADH + D-Glyceraldehyde  (cytosol)
   Genes: CP000140_1_1203 or CP000140_1_1806

5. butanal:NAD+ oxidoreductase (CoA-acylating) (rxn00869_c0), EC 1.2.1.10
   NAD + CoA + Butanal <-> H+ + NADH + Butyryl-CoA  (cytosol)

6. ATP:propanoate phosphotransferase (rxn00985_c0), EC 2.7.2.15, 2.7.2.1
   ATP + Propionate <-> ADP + Propionyl phosphate  (cytosol)
   Genes: CP000140_1_3401 or CP000140_1_3615

Genes: CP000140_1_3400, CP000140_1_3401, CP000140_1_3615, CP000140_1_1203, CP000140_1_1806